One subsystem of SRR9274917.asm1 (Gibbons-Lab/2021_microbiome_course_data), a genome-scale metabolic model of an organism or community that the file does not name: 11 reactions and 9 genes.
The model file names no subsystems; reactions are grouped by the subsystem or pathway that their identifiers have in BiGG, VMH, KEGG or MetaCyc, so a group may be only a fragment of its pathway.

1. DGTP:pyruvate 2-O-phosphotransferase, cytosol, EC 2.7.1.40
   DGDP + H+ + Phosphoenolpyruvate → DGTP + Pyruvate  (cytosol)
   Genes: k141_64_12

2. ANTDR
   ATP + Reduced FMN → DATP + FMN C17H19N4O9P + H2O  (cytosol)
   Genes: k141_91_4

3. AP3S
   ADP + ATP + 4 H+ → P1,P3-Bis(5-adenosyl) triphosphate + Diphosphate  (cytosol)
   Genes: k141_128_5

4. TPHAP
   H2O + P1,P3-Bis(5-adenosyl) triphosphate → ADP + AMP + 5 H+  (cytosol)

5. Deoxyguanosine kinase, EC 2.7.1.113, 2.7.1.145, 2.7.1.74
   ATP + Deoxyguanosine → ADP + DGMP + H+  (cytosol)
   Genes: k141_46_29

6. GDPDPKE
   ATP + GTP + 6 H+ → AMP + PppGpp  (cytosol)
   Genes: k141_114_15 or k141_58_11

7. GDTPR
   H2O + PppGpp → 8 H+ + Phosphate + Guanosine 3',5'-bis(diphosphate)  (cytosol)
   Genes: k141_58_11 or k141_64_42

8. PPGPPDPE
   H2O + PppGpp → GTP + 7 H+ + Diphosphate  (cytosol)
   Genes: k141_114_15

9. Ribosylpyrimidine nucleosidase, EC 3.2.2.1, 3.2.2.8
   Guanosine + H2O → Guanine + D-Ribose  (cytosol)
   Genes: k141_35_18 or k141_95_28

10. RNTR2_2
   Reduced FMN + GTP → DGTP + FMN C17H19N4O9P + H2O  (cytosol)
   Genes: k141_91_4

11. DATP:pyruvate O2-phosphotransferase Purine metabolism EC:2.7.1.40
   DADP + H+ + Phosphoenolpyruvate → DATP + Pyruvate  (cytosol)
   Genes: k141_64_12

Subsystem: Purine metabolism